pyruvate fermentation to (S)-acetoin in an organism or community that the file does not name
Subsystem of B_producta (DriesClose/Validation-PaRMMoSaHN), a genome-scale metabolic model of an organism or community that the file does not name. It holds 8 reactions and 3 genes.

1. Acetoin:NAD+ oxidoreductase, EC 1.1.1.304
   NAD + ACTN <=> H+ + NADH + DTYL  (cytosol)
   Genes: OCPOBL_03325

2. pyruvate:pyruvate acetaldehydetransferase (decarboxylating), EC 2.2.1.6, 4.1.3.18
   H+ + 2 Pyruvate => CO2 + ALCTT  (cytosol)
   Genes: OCPOBL_03995 or OCPOBL_27655

3. 2-Acetolactate pyruvate-lyase (carboxylating), EC 2.2.1.6, 4.1.3.18
   ALCTT + TPP <=> Pyruvate + 2-Hydroxyethyl-ThPP  (cytosol)
   Genes: OCPOBL_03995 or OCPOBL_27655

4. pyruvate:thiamin diphosphate acetaldehydetransferase (decarboxylating), EC 2.2.1.6, 4.1.3.18
   H+ + Pyruvate + TPP => CO2 + 2-Hydroxyethyl-ThPP  (cytosol)
   Genes: OCPOBL_03995 or OCPOBL_27655

5. (S)-2-Aceto-2-hydroxybutanoate pyruvate-lyase (carboxylating), EC 2.2.1.6, 4.1.3.18
   2-Hydroxyethyl-ThPP + 2-Oxobutyrate <=> TPP + 2-Aceto-2-hydroxybutanoate  (cytosol)
   Genes: OCPOBL_03995 or OCPOBL_27655

6. (S)-2-Acetolactate pyruvate-lyase (carboxylating), EC 2.2.1.6, 4.1.3.18
   TPP + (2S)-2-hydroxy-2-methyl-3-oxobutanoate <=> Pyruvate + 2-Hydroxyethyl-ThPP  (cytosol)
   Genes: OCPOBL_03995 or OCPOBL_27655

7. pyruvate:2-oxobutanoate acetaldehydetransferase (decarboxylating), EC 2.2.1.6, 4.1.3.18
   H+ + Pyruvate + 2-Oxobutyrate => CO2 + 2-Aceto-2-hydroxybutanoate  (cytosol)
   Genes: OCPOBL_03995 or OCPOBL_27655

8. pyruvate:pyruvate acetaldehydetransferase (decarboxylating), EC 2.2.1.6, 4.1.3.18
   H+ + 2 Pyruvate => CO2 + (2S)-2-hydroxy-2-methyl-3-oxobutanoate  (cytosol)
   Genes: OCPOBL_03995 or OCPOBL_27655

Genes: OCPOBL_03995, OCPOBL_27655, OCPOBL_03325